AGORA2 Enterococcus faecalis B1921: Heme synthesis
Organism: Enterococcus faecalis B1921
7 reactions and 2 genes.

1. Ferrochelatase, Cytosol
   Fe2+ + Protoporphyrin → 2 H+ + Protoheme  (cytosol)
   Genes: SO7_RS12390

2. glutamate-1-semialdehyde aminotransferase, EC 5.4.3.8
   L-Glutamate 1-semialdehyde ⇌ 5-Amino-4-oxopentanoate  (cytosol)

3. Porphobilinogen Synthase, EC 4.2.1.24
   2 5-Amino-4-oxopentanoate → 2 H2O + H+ + Porphobilinogen  (cytosol)

4. Hydroxymethylbilane Synthase, EC 2.5.1.61, 4.3.1.8
   H2O + 4 Porphobilinogen → Hydroxymethylbilane + 4 Ammonium  (cytosol)

5. Uroporphyrinogen-Iii Synthase, EC 4.2.1.75
   Hydroxymethylbilane → H2O + Uroporphyrinogen III  (cytosol)

6. Uroporphyrinogen Decarboxylase (Uroporphyrinogen Iii), EC 4.1.1.37
   4 H+ + Uroporphyrinogen III → 4 CO2 + Coproporphyrinogen III  (cytosol)

7. Coproporphyrinogen Oxidase (O2 Required), EC 1.3.3.3
   Coproporphyrinogen III + 2 H+ + O2 → 2 CO2 + 2 H2O + Protoporphyrinogen IX  (cytosol)
   Genes: SO7_RS09710